One subsystem of AGORA2 Helicobacter pylori R056a, a genome-scale metabolic model of Helicobacter pylori R056a, version 2.01: 8 reactions and 5 genes.
Reactions are grouped by the subsystem they have in other AGORA2 strains.

reaction | equation | compartment | EC | gene rule | PMID
(5-Glutamyl)-peptide:amino-acid 5-glutamyltransferase | L-3-Cyanoalanine + L-glutamate + H+ <=> gamma-Glutamyl-beta-cyanoalanine + H2O | cytoplasm | 2.3.2.2 | OUS_RS09150 | -
(5-Glutamyl)-peptide:amino-acid 5-glutamyltransferase | L-3-Cyanoalanine + L-glutamate + 2 H+ => gamma-Glutamyl-3-aminopropiononitrile + CO2 + H2O | cytoplasm | 2.3.2.2 | OUS_RS09150 | -
Alanyl Aminopeptidase (Cys-Gly) | L-cysteinylglycine + H2O => L-cysteine + Glycine | cytoplasm | 3.4.11.1, 3.4.11.2, 3.4.11.23, 3.4.13.-, 3.4.13.18 | OUS_RS10070 or OUS_RS07030 | -
Gamma-Glutamylcysteine Synthetase | ATP + L-cysteine + L-glutamate => ADP + gamma-L-Glutamyl-L-cysteine + H+ + phosphate | cytoplasm | 6.3.2.2 | - | -
Glutathione Synthetase | ATP + gamma-L-Glutamyl-L-cysteine + Glycine => ADP + Reduced glutathione + H+ + phosphate | cytoplasm | 6.3.2.3 | - | -
Glutathione:poly(4-glutamyl-cysteinyl)glycine 4-glutamylcysteinyltransferase | (gamma-Glutamylcysteine)n-glycine + Reduced glutathione <=> [Glu(-Cys)]n+1-Gly + Glycine | cytoplasm | - | WP_001254534.1 | -
Gamma-glutamyltransferase | L-cysteinylglycine + L-glutamate => Reduced glutathione + H2O | cytoplasm | 2.3.2.2 | OUS_RS09150 | -
trypanothione:hydroperoxide oxidoreductase | N1,N8-Bis(glutathionyl)spermidine + Hydroperoxide <=> H2O + ROH + Trypanothione disulfide | cytoplasm | - | WP_000412954.1 | -

Subsystem: Glutathione metabolism